Atrazine degradation in Arthrobacter phenanthrenivorans (strain DSM 18606 / JCM 16027 / LMG 23796 / Sphe3)
Subsystem of Path2Models BMID000000141893, a genome-scale metabolic model of Arthrobacter phenanthrenivorans (strain DSM 18606 / JCM 16027 / LMG 23796 / Sphe3). It holds 4 reactions and 8 genes.
The model assigns no subsystems; reactions are grouped by the KEGG pathway of their KEGG reaction, so a group may be only a fragment of its pathway. Arrows are two-way because the pipeline did not curate directions.

reaction | equation | compartment | EC | gene rule | PMID
MNXR5297_i: Urea amidohydrolase | 2 H(+) + urea + H2O <-> CO(2) + 2 NH4(+) | intracellular | 3.5.1.5 | Asphe3_03720 or Asphe3_03730 or Asphe3_03740 or MetaCyc_GJHZ_372_MONOMER or MetaCyc_GJHZ_373_MONOMER or MetaCyc_GJHZ_374_MONOMER | -
MNXR681_i: urea-1-carboxylate amidohydrolase | 3 H(+) + urea-1-carboxylate + H2O <-> 2 CO(2) + 2 NH4(+) | intracellular | 3.5.1.54 | MetaCyc_GJHZ_314_MONOMER | -
MNXR60338_i: 4-(ethylamino)-2-hydroxy-6-(isopropylamino)-1,3,5-triazine ethylaminohydrolase | H2O + 4-amino-6-chloro-1,3,5-triazin-2-ol <-> 2 H(+) + ammelide + Cl(-) | intracellular | 3.5.99.3 | Asphe3_33430 | -
MNXR6544_i: 4-(Ethylamino)-2-hydroxy-6-(isopropylamino)-1,3,5-triazine ethylaminohydrolase | H(+) + 4-ethylamino-6-isopropylamino-1,3,5-triazin-2-ol + H2O <-> N-isopropylammelide + ethylamine | intracellular | 3.5.99.3 | Asphe3_33430 | -

Genes: Asphe3_03720, Asphe3_03730, Asphe3_03740, MetaCyc_GJHZ_372_MONOMER, MetaCyc_GJHZ_373_MONOMER, MetaCyc_GJHZ_374_MONOMER, Asphe3_33430, MetaCyc_GJHZ_314_MONOMER